Porphyrin and chlorophyll metabolism in Planctomyces brasiliensis (strain ATCC 49424 / DSM 5305 / JCM 21570 / NBRC 103401 / IFAM 1448)
Subsystem of Path2Models BMID000000140993, a genome-scale metabolic model of Planctomyces brasiliensis (strain ATCC 49424 / DSM 5305 / JCM 21570 / NBRC 103401 / IFAM 1448). It holds 29 reactions and 33 genes.
The model assigns no subsystems; reactions are grouped by the KEGG pathway of their KEGG reaction, so a group may be only a fragment of its pathway. Arrows are two-way because the pipeline did not curate directions.

reaction | equation | compartment | EC | gene rule | PMID
protoheme IX farnesyltransferase | H2O + heme b + Farnesyl diphosphate ⇌ diphosphate(3-) + ferroheme o | intracellular | 2.5.1.- | Plabr_2263 or MetaCyc_GH5Q_2295_MONOMER | -
R07412 | ferroheme o ⇌ heme a | intracellular | - | Plabr_2264 | -
L-glutamate:tRNA(Glu) ligase (AMP-forming) | ATP + L-glutamate + tRNA(Glu) ⇌ diphosphate(3-) + AMP + L-glutamyl-tRNA(Glu) | intracellular | 6.1.1.17, 6.1.1.24 | Plabr_2481 or MetaCyc_GH5Q_2514_MONOMER | -
L-glutamate-semialdehyde: NADP+ oxidoreductase(L-glutamyl-tRNA(Glu)-forming) | H(+) + NADPH + L-glutamyl-tRNA(Glu) ⇌ (S)-4-amino-5-oxopentanoic acid zwitterion + NADP(+) + tRNA(Glu) | intracellular | 1.2.1.70 | Plabr_0031 or MetaCyc_GH5Q_31_MONOMER | -
(S)-4-Amino-5-oxopentanoate 4,5-aminomutase | 5-aminolevulinate ⇌ (S)-4-amino-5-oxopentanoic acid zwitterion | intracellular | 5.4.3.8 | Plabr_4783 or MetaCyc_GH5Q_4838_MONOMER | -
magnesium-protoporphyrin-IX 13-monomethyl ester,NADPH:oxygen oxidoreductase (hydroxylating) | H2O + NADP(+) + 131-hydroxy-magnesium-protoporphyrin IX 13-monomethyl ester ⇌ H(+) + dioxygen + NADPH + magnesium-protoporphyrin IX 13-monomethyl ester | intracellular | 1.14.13.81 | - | -
S-adenosyl-L-methionine:magnesium-protoporphyrin-IX O-methyltransferase | S-adenosyl-L-homocysteine + magnesium-protoporphyrin IX 13-monomethyl ester ⇌ S-adenosyl-L-methionine + Mg-protoporphyrin | intracellular | 2.1.1.11 | - | -
coproporphyrinogen-III:S-adenosyl-L-methionine oxidoreductase(decarboxylating) | 2 CO(2) + 2 5'-deoxyadenosine + protoporphyrinogen(2-) + 2 L-methionine zwitterion ⇌ 2 S-adenosyl-L-methionine + coproporphyrinogen III(4-) | intracellular | 1.3.99.22 | Plabr_2034 or Plabr_3422 or MetaCyc_GH5Q_3463_MONOMER or MetaCyc_GH5Q_2064_MONOMER | -
S-adenosyl-L-methionine:uroporphyrin-III C-methyltransferase | H(+) + 2 S-adenosyl-L-homocysteine + dihydrosirohydrochlorin ⇌ 2 S-adenosyl-L-methionine + uroporphyrinogen III(8-) | intracellular | 2.1.1.107 | Plabr_2083 | -
Uroporphyrinogen-III carboxy-lyase | 4 H(+) + uroporphyrinogen III(8-) ⇌ 4 CO(2) + coproporphyrinogen III(4-) | intracellular | 4.1.1.37 | Plabr_2406 or MetaCyc_GH5Q_2439_MONOMER | -
Uroporphyrinogen I carboxy-lyase | 4 H(+) + uroporphyrinogen I ⇌ 4 CO(2) + coproporphyrinogen I | intracellular | 4.1.1.37 | Plabr_2406 or MetaCyc_GH5Q_2439_MONOMER | -
Coproporphyrinogen:oxygen oxidoreductase(decarboxylating) | 2 H(+) + dioxygen + coproporphyrinogen III(4-) ⇌ 2 CO(2) + 2 H2O + protoporphyrinogen(2-) | intracellular | 1.3.3.3 | Plabr_2034 or Plabr_3422 | -
protoporphyrinogen-IX:oxygen oxidoreductase | 3 hydrogen peroxide + Protoporphyrin ⇌ protoporphyrinogen(2-) + 3 dioxygen | intracellular | 1.3.3.4 | Plabr_2407 or MetaCyc_GH5Q_2440_MONOMER | -
magnesium-protoporphyrin-IX 13-monomethyl ester,NADPH:oxygen oxidoreductase (hydroxylating) | 2 H2O + NADP(+) + 131-oxo-magnesium-protoporphyrin IX 13-monomethyl ester ⇌ H(+) + dioxygen + NADPH + 131-hydroxy-magnesium-protoporphyrin IX 13-monomethyl ester | intracellular | 1.14.13.81 | - | -
magnesium-protoporphyrin-IX 13-monomethyl ester,NADPH:oxygen oxidoreductase (hydroxylating) | 2 H2O + NADP(+) + divinyl protochlorophyllide a ⇌ H(+) + dioxygen + NADPH + 131-oxo-magnesium-protoporphyrin IX 13-monomethyl ester | intracellular | 1.14.13.81 | - | -
protoporphyrinogen IX:menaquinone oxidoreductase | Protoporphyrin + 3 Menaquinol ⇌ protoporphyrinogen(2-) + 3 Menaquinone | intracellular | 1.3.5.3 | Plabr_2407 | -
Hydroxymethylbilane hydro-lyase(cyclizing) | H2O + uroporphyrinogen III(8-) ⇌ preuroporphyrinogen(8-) | intracellular | 4.2.1.75 | Plabr_2083 or Plabr_2840 | -
porphobilinogen:(4-[2-carboxyethyl]-3-[carboxymethyl]pyrrol-2-yl)methyltransferase (hydrolysing) | H2O + 4 porphobilinogen(1-) ⇌ 4 NH4(+) + preuroporphyrinogen(8-) | intracellular | 2.5.1.61, 4.2.1.24, 4.3.1.8 | Plabr_2100 | -
Magnesium-protoporphyrin IX chelatase | H2O + ATP + Mg(2+) + Protoporphyrin ⇌ 3 H(+) + ADP + phosphate + Mg-protoporphyrin | intracellular | 6.6.1.1 | Plabr_1905 or MetaCyc_GH5Q_1930_MONOMER or MetaCyc_GH5Q_3989_MONOMER or MetaCyc_GH5Q_4169_MONOMER | -
Chlorophyllide-a:NADP+ 7,8-oxidoreductase | H(+) + NADPH + monovinyl protochlorophyllide a ⇌ NADP(+) + chlorophyllide a | intracellular | 1.3.1.33 | - | -
ATP-dependent ferredoxin:protochlorophyllide-a 7,8-oxidoreductase | reduced ferredoxin + 2 ATP + chlorophyllide a ⇌ oxidized ferredoxin + 2 ADP + 2 phosphate + monovinyl protochlorophyllide a | intracellular | 1.3.7.7 | - | -
chlorophyllide-a:NADP+ oxidoreductase | H(+) + NADPH + divinyl protochlorophyllide a ⇌ NADP(+) + monovinyl protochlorophyllide a | intracellular | 1.3.1.33, 1.3.1.75 | - | -
protoheme ferro-lyase (protoporphyrin-forming) | 2 H(+) + heme b ⇌ Fe(2+) + Protoporphyrin | intracellular | 4.99.1.1 | Plabr_0642 or MetaCyc_GH5Q_654_MONOMER | -
5-aminolevulinate hydro-lyase (adding 5-aminolevulinate and cyclizing; porphobilinogen-forming) | H(+) + 2 H2O + porphobilinogen(1-) ⇌ 2 5-aminolevulinate | intracellular | 4.2.1.24 | Plabr_4011 or MetaCyc_GH5Q_4056_MONOMER | -
ATP:cob(I)yrinic acid-a,c-diamide Cobeta-adenosyltransferase | H(+) + ATP + Cob(I)yrinate a,c diamide ⇌ adenosylcob(III)yrinate a,c-diamide + triphosphate(4-) | intracellular | 2.5.1.17 | Plabr_1859 | -
ATP:cobinamide Cobeta-adenosyltransferase | H(+) + cob(I)inamide + ATP ⇌ triphosphate(4-) + adenosylcobinamide | intracellular | 2.5.1.17 | Plabr_1859 or MetaCyc_GH5Q_1883_MONOMER | -
ATP:cob(I)alamin Co-beta-adenosyltransferase | H(+) + ATP + cob(I)alamin ⇌ triphosphate(4-) + adenosylcobalamin | intracellular | 2.5.1.17 | MetaCyc_GH5Q_1883_MONOMER | -
R05224 | 2 H2O + 2 ATP + 2 L-glutamine zwitterion + hydrogenobyrinate ⇌ 2 H(+) + 2 ADP + 2 L-glutamate + 2 phosphate + hydrogenobyrinate a,c-diamide | intracellular | 6.3.5.9 | MetaCyc_GH5Q_1431_MONOMER or MetaCyc_GH5Q_2415_MONOMER | -
hydrogenobyrinic-acid-a,c-diamide:cobalt cobalt-ligase (ADP-forming) | H2O + ATP + Co(2+) + hydrogenobyrinate a,c-diamide ⇌ 3 H(+) + ADP + phosphate + cob(II)yrinic acid a,c diamide(4-) | intracellular | 6.6.1.2 | Plabr_4124 | -